One subsystem of S47_minglc_871_04-11-2021 (andreas-wagner-uzh/community-assembly-2022), a genome-scale metabolic model of an organism or community that the file does not name: 3 reactions.
The model file names no subsystems; reactions are grouped by the subsystem or pathway that their identifiers have in BiGG, VMH, KEGG or MetaCyc, so a group may be only a fragment of its pathway.

1. 3-Oxopropanoate:NAD+ oxidoreductase
   NADH + H+ + Malonate => H2O + NAD + 3-Oxopropanoate  (cytosol)

2. 3-Oxopropanoate:NADP+ oxidoreductase
   NADPH + H+ + Malonate => H2O + NADP + 3-Oxopropanoate  (cytosol)

3. L-Lysine:beta-alanine ligase (AMP-forming)
   ATP + L-Lysine + ala-B <=> PPi + AMP + beta-Alanyl-L-lysine  (cytosol)

Subsystem: beta-Alanine metabolism